A KEGG organism pathway
Organism: Leptospira interrogans serovar Lai IPAV (Prokaryotes > Bacteria > Spirochaetota > Leptospira)
The steps and any description are KEGG's general ones. This genome's genes are matched to them by orthology.

[Reactions]
  (R)-Methylmalonyl-CoA <=> Succinyl-CoA (R00833, EC 5.4.99.2). Catalysed by methylmalonyl-CoA mutase: sbm (LIF_B216), sbm (LIF_B217).
  (Z)-But-2-ene-1,2,3-tricarboxylate <=> (2S,3R)-3-Hydroxybutane-1,2,3-tricarboxylate. (2S,3R)-3-Hydroxybutane-1,2,3-tricarboxylate <=> (Z)-But-2-ene-1,2,3-tricarboxylate + H2O (R04425, EC 4.2.1.99). Catalysed by aconitate hydratase A / 2-methylisocitrate dehydratase: acnA (LIF_B261).
  Propanoyl-CoA <=> Propionyladenylate. Propionyladenylate + CoA <=> AMP + Propanoyl-CoA (R00926, EC 6.2.1.1). Catalysed by acetyl-CoA synthetase: acs (LIF_A3395).
  Propionyladenylate <=> Propanoate. ATP + Propanoate <=> Diphosphate + Propionyladenylate (R01354, EC 6.2.1.1). Catalysed by acetyl-CoA synthetase: acs.
  Enzyme N6-(dihydrolipoyl)lysine => Enzyme N6-(lipoyl)lysine. Enzyme N6-(dihydrolipoyl)lysine + NAD+ <=> Enzyme N6-(lipoyl)lysine + NADH + H+ (R07618, EC 1.8.1.4). Catalysed by dihydrolipoyl dehydrogenase: lpd (LIF_A0992), lpd (LIF_A2351).
  Succinate <=> Succinyl-CoA. ATP + Succinate + CoA <=> ADP + Orthophosphate + Succinyl-CoA (R00405, EC 6.2.1.5). Catalysed by succinyl-CoA synthetase alpha subunit: sucD (LIF_A0892); succinyl-CoA synthetase beta subunit: sucC (LIF_A0893).
  Glycerone phosphate => Methylglyoxal. Glycerone phosphate <=> Methylglyoxal + Orthophosphate (R01016, EC 4.2.3.3). Catalysed by methylglyoxal synthase: mgsA (LIF_A0740).

The pathway described above: Propanoate metabolism - Leptospira interrogans serovar Lai IPAV
KEGG pathway lie00640
Class: Metabolism > Carbohydrate metabolism
